Generic genome-scale metabolic model of Homo sapiens (QuantitativeBiology/ai-hackathon-humangem): O-glycan metabolism
Organism: Homo sapiens
19 reactions and 31 genes.

1. Galnac Transferase, Golgi Apparatus, EC 2.4.1.41
   UDP-N-acetyl-D-galactosamine + Protein-Linked Serine Or Threonine Residue (O-Glycosylation Site) => H+ + Tn-antigen + UDP  (Golgi apparatus)
   Genes: GALNT7 or GALNT3 or GALNT12 or GALNT8 or GALNT15 or GALNT5 or GALNT6 or GALNT1 or GALNT2 or GALNT13 or GALNT14 or GALNT10 or GALNT11 or GALNT9 or GALNT4
   Evidence: PMID 10767557, 12417297, 12507512, 12634319, 15147861, 9765313

2. UDP-GlcNAc:betaGal beta-1,3-N-acetylglucosaminyltransferase (Tn-antigen), EC 2.4.1.147
   Tn-antigen + UDP-N-acetylglucosamine => core 3 + H+ + UDP  (Golgi apparatus)
   Genes: B3GNT6

3. core 3 to core 4 conversion, EC 2.4.1.148
   core 3 + UDP-N-acetylglucosamine => core 4 + H+ + UDP  (Golgi apparatus)
   Genes: GCNT3 or B3GNT6

4. Tn-antigen to G00031 conversion, EC 2.4.1.102
   Tn-antigen + UDP-N-acetylglucosamine => G00031 + H+ + UDP  (Golgi apparatus)
   Genes: GCNT3 or GCNT4 or GCNT1

5. beta-1,4-galactosyltransferase (G00031), EC 2.4.1.-
   G00031 + UDP-galactose => G00032 + H+ + UDP  (Golgi apparatus)
   Genes: B4GALT5

6. ST6 N-acetylgalactosaminide alpha-2,6-sialyltransferase (CMP-N-acetylneuraminate), EC 2.4.3.3
   CMP-N-acetylneuraminate + Tn-antigen => CMP + H+ + sialyl-Tn antigen  (Golgi apparatus)
   Genes: ST6GALNAC1

7. N-acetylgalactosaminide beta-1,3-galactosyltransferase (Tn-antigen), EC 2.4.1.122
   Tn-antigen + UDP-galactose => H+ + T-antigen + UDP  (Golgi apparatus)
   Genes: C1GALT1 or C1GALT1C1

8. beta-galactoside alpha-2,3-sialyltransferase (CMP-N-acetylneuraminate), EC 2.4.3.4
   CMP-N-acetylneuraminate + T-antigen => CMP + H+ + sialyl-T antigen  (Golgi apparatus)
   Genes: ST3GAL1 or ST3GAL4 or ST3GAL2

9. ST6 N-acetylgalactosaminide alpha-2,6-sialyltransferase (CMP-N-acetylneuraminate), EC 2.4.3.3
   CMP-N-acetylneuraminate + sialyl-T antigen => CMP + disialyl-T antigen + H+  (Golgi apparatus)
   Genes: ST6GALNAC1

10. T-antigen to core 2 conversion, EC 2.4.1.102
   T-antigen + UDP-N-acetylglucosamine => core 2 + H+ + UDP  (Golgi apparatus)
   Genes: GCNT3 or GCNT4 or GCNT1

11. alpha-1,4-N-acetylglucosaminyltransferase (core 2), EC 2.4.1.-
   core 2 + UDP-N-acetylglucosamine => glcnac-alpha-1,4-core 2 + H+ + UDP  (Golgi apparatus)
   Genes: A4GNT

12. alpha-1,4-N-acetylglucosaminyltransferase (T-antigen), EC 2.4.1.-
   T-antigen + UDP-N-acetylglucosamine => glcnac-alpha-1,4-core 1 + H+ + UDP  (Golgi apparatus)
   Genes: A4GNT

13. Tn-antigen to core 5 conversion
   Tn-antigen + UDP-N-acetyl-D-galactosamine => core 5 + H+ + UDP  (Golgi apparatus)

14. glucosaminyl (N-acetyl) transferase (Tn-antigen), EC 2.4.1.102
   Tn-antigen + UDP-N-acetylglucosamine => core 6 + H+ + UDP  (Golgi apparatus)
   Genes: GCNT1

15. core 6 to F1alpha conversion
   core 6 + UDP-galactose => F1alpha + H+ + UDP  (Golgi apparatus)

16. Tn-antigen to core 7 conversion
   Tn-antigen + UDP-N-acetyl-D-galactosamine => core 7 + H+ + UDP  (Golgi apparatus)

17. Tn-antigen to core 8 conversion
   Tn-antigen + UDP-galactose => core 8 + H+ + UDP  (Golgi apparatus)

18. [protein] to [protein]-L-serine conversion
   [protein] + serine => [protein]-L-serine + H2O  (cytosol)

19. polypeptide N-acetylgalactosaminyltransferase ([protein]-L-serine), EC 2.4.1.41
   [protein]-L-serine + UDP-N-acetyl-D-galactosamine => H+ + Tn-antigen + UDP  (Golgi apparatus)
   Genes: GALNT16 or GALNT7 or GALNT18 or GALNT3 or GALNT12 or GALNT8 or GALNT15 or GALNT5 or GALNT6 or GALNT1 or GALNT2 or GALNT13 or GALNT14 or GALNT10 or GALNTL6 or GALNT11 or GALNT9 or GALNT17 or GALNT4